Threonine and Lysine Metabolism in an organism or community that the file does not name
Subsystem of ModelinRefCondition_1pyr5c_c (bgoli/cbmpy-dev), a genome-scale metabolic model of an organism or community that the file does not name. It holds 10 reactions.
The model file names no subsystems; reactions are grouped by the subsystem or pathway that their identifiers have in BiGG, VMH, KEGG or MetaCyc, so a group may be only a fragment of its pathway.

- ATP + L-Homoserine => ADP + H+ + O-Phospho-L-homoserine in the cytosol. homoserine kinase (EC 2.7.1.39), no gene assigned.
- H2O + O-Phospho-L-homoserine => Phosphate + L-Threonine in the cytosol. threonine synthase (EC 4.2.3.1), no gene assigned.
- H2O + N-Succinyl-LL-2,6-diaminoheptanedioate => LL-2,6-Diaminoheptanedioate + Succinate in the cytosol. succinyl-diaminopimelate desuccinylase (EC 3.5.1.18), no gene assigned.
- LL-2,6-Diaminoheptanedioate <=> meso-2,6-Diaminoheptanedioate in the cytosol. diaminopimelate epimerase (EC 5.1.1.7), no gene assigned.
- H+ + meso-2,6-Diaminoheptanedioate => CO2 + L-Lysine in the cytosol. diaminopimelate decarboxylase (EC 4.1.1.20), no gene assigned.
- H+ + L-Lysine => CO2 + 1,5-Diaminopentane in the cytosol. lysine decarboxylase (EC 4.1.1.18), no gene assigned.
- 2-Oxoglutarate + N-Succinyl-LL-2,6-diaminoheptanedioate <=> L-Glutamate + N-Succinyl-2-L-amino-6-oxoheptanedioate in the cytosol. succinyldiaminopimelate transaminase (EC 2.6.1.17), no gene assigned.
- Pyruvate + L-Aspartate 4-semialdehyde => H+ + 2 H2O + 2,3-Dihydrodipicolinate in the cytosol. dihydrodipicolinate synthase, no gene assigned.
- H+ + Nicotinamide adenine dinucleotide phosphate - reduced + 2,3-Dihydrodipicolinate => Nicotinamide adenine dinucleotide phosphate + 2,3,4,5-Tetrahydrodipicolinate in the cytosol. dihydrodipicolinate reductase (NADPH) (EC 1.3.1.26), no gene assigned.
- H2O + 2,3,4,5-Tetrahydrodipicolinate + Succinyl-CoA => Coenzyme A + N-Succinyl-2-L-amino-6-oxoheptanedioate in the cytosol. tetrahydrodipicolinate succinylase (EC 2.3.1.117), no gene assigned.